UDP-N-acetylmuramoyl-pentapeptide biosynthesis II (lysine-containing) in an organism or community that the file does not name
Subsystem of output_orthofinder_from_IAI1 (PaulineGHG/aucomana), a genome-scale metabolic model of an organism or community that the file does not name. It holds 7 reactions and 8 genes.

1. D-alanine:D-alanine ligase (DALADALALIG-RXN)
   2 D-alanine + ATP -> H+ + D-alanyl-D-alanine + phosphate + ADP  (cytosol)
   Genes: (UTI89_C0101) or (UTI89_C0398)

2. UDP-N-acetylmuramoyl-tripeptide:D-alanyl-D- alanine ligase (6.3.2.10-RXN)
   UDP-N-acetyl-α-D-muramoyl-L-alanyl-γ-D-glutamyl-L-lysine + D-alanyl-D-alanine + ATP -> H+ + UDP-N-acetyl-α-D-muramoyl-L-alanyl-γ-D-glutamyl-L-lysyl-D-alanyl-D-alanine + phosphate + ADP  (cytosol)
   Genes: UTI89_C0095

3. glutamate racemase (GLUTRACE-RXN)
   L-glutamate <-> D-glutamate  (cytosol)
   Genes: UTI89_C4562

4. UDP-N-acetylmuramoyl-L-alanine:D-glutamate ligase (UDP-NACMURALA-GLU-LIG-RXN)
   UDP-N-acetyl-α-D-muramoyl-L-alanine + ATP + D-glutamate -> H+ + UDP-N-acetyl-α-D-muramoyl-L-alanyl-D-glutamate + phosphate + ADP  (cytosol)
   Genes: UTI89_C0097

5. UDP-N-acetylglucosamine 1-carboxyvinyltransferase (UDPNACETYLGLUCOSAMENOLPYRTRANS-RXN)
   UDP-N-acetyl-α-D-glucosamine + phosphoenolpyruvate -> UDP-N-acetyl-α-D-glucosamine-enolpyruvate + phosphate  (cytosol)
   Genes: UTI89_C3623

6. UDP-N-acetylenolpyruvoylglucosamine reductase, FAD-binding (UDPNACETYLMURAMATEDEHYDROG-RXN)
   H+ + NADPH + UDP-N-acetyl-α-D-glucosamine-enolpyruvate -> NADP+ + UDP-N-acetyl-α-D-muramate  (cytosol)
   Genes: UTI89_C3804

7. UDP-N-acetylmuramate:L-alanine ligase (UDP-NACMUR-ALA-LIG-RXN)
   L-alanine + ATP + UDP-N-acetyl-α-D-muramate -> H+ + UDP-N-acetyl-α-D-muramoyl-L-alanine + phosphate + ADP  (cytosol)
   Genes: UTI89_C0100

Genes: UTI89_C0095, UTI89_C0101, UTI89_C0398, UTI89_C4562, UTI89_C0100, UTI89_C0097, UTI89_C3623, UTI89_C3804